BtaSBML2964 (kaist-sbml/BtaSBML2964): Glycosphingolipid metabolism
Organism: Homo sapiens
25 reactions and 77 genes.

1. D-Glucosyl-N-acylsphingosine glucohydrolase (MAR00787), EC 3.2.1.45
   glucosylceramide pool + H2O → ceramide pool + glucose  (lysosome)
   Genes: GBA1 or SAPCD1

2. 3beta-Hydroxyandrost-5-en-17-one 3-sulfate sulfohydrolase (MAR00794), EC 3.1.6.2
   dehydroepiandrosterone sulfate + H2O → dehydroepiandrosterone + H+ + sulfate  (cytosol)
   Genes: STS

3. Sphingomyelin cholinephosphohydrolase (MAR00797), EC 3.1.4.12
   H2O + SM pool → ceramide pool + H+ + phosphocholine  (lysosome)
   Genes: SMPD2 or ENPP7 or SMPD3 or SMPD1 or SMPD4

4. MAR00808, EC 3.2.1.52
   globoside + H2O → globotriaosylceramide + N-acetylgalactosamine  (lysosome)
   Genes: (HEXA and HEXB) or HEXD

5. MAR00804, EC 3.2.1.52
   globotriaosylceramide + H2O → galactose + LacCer pool  (lysosome)
   Genes: (HEXA and HEXB) or HEXD

6. MAR00832, EC 3.2.1.23
   GM1 + H2O → galactose + GM2  (lysosome)
   Genes: GLB1 or GLB1L or LCT or TMPPE

7. MAR00835
   GM2 + GM2A → GM2A-GM2  (lysosome)
   Genes: GM2A

8. MAR00836, EC 3.2.1.52
   GM2A-GM2 + H2O → GM2A + GM3 + N-acetylgalactosamine  (lysosome)
   Genes: (HEXA and HEXB) or HEXD

9. MAR00826, EC 3.2.1.18
   GM3 + H2O → LacCer pool + N-acetylneuraminate  (lysosome)
   Genes: NEU2 or NEU4 or NEU3 or NEU1

10. Acylneuraminyl hydrolase (MAR00834), EC 3.2.1.18
   H2O + GM4 → D-galactosyl-N-acylsphingosine + H+ + N-acetylneuraminate  (lysosome)
   Genes: NEU3 or NEU1 or TICRR or NEU4 or NEU2

11. 3'-Phosphoadenylylsulfate:galactosylceramide 3'-sulfotransferase (MAR00792), EC 2.8.2.11
   D-galactosyl-N-acylsphingosine + PAPS → H+ + PAP + sulfatide  (lysosome)
   Genes: GAL3ST1

12. Sulfatide sulfohydrolase (MAR00790), EC 3.1.6.8
   H2O + sulfatide → D-galactosyl-N-acylsphingosine + H+ + sulfate  (lysosome)
   Genes: ARSL or ARSA or ARSD

13. MAR00793, EC 3.2.1.46
   D-galactosyl-N-acylsphingosine + H2O → ceramide pool + glucose  (lysosome)
   Genes: GALC

14. MAR00914, EC 3.2.1.46
   H2O + psychosine → galactose + sphingosine  (lysosome)
   Genes: GALC
   Evidence: PMID 8281145

15. 3'-Phosphoadenylylsulfate:galactosylsphingosine sulfotransferase (MAR00915), EC 2.8.2.11
   PAPS + psychosine ⇌ H+ + PAP + psychosine sulfate  (cytosol)
   Genes: GAL3ST1
   Evidence: PMID 1330860, 1330860, 1330860, 1330860

16. UDP-alpha-D-galactose:N-acylsphingosine D-galactosyltransferase (MAR00919), EC 2.4.1.45
   ceramide pool + UDP-galactose → D-galactosyl-N-acylsphingosine + H+ + UDP  (cytosol)
   Genes: UGT8
   Evidence: PMID 9125199, 423891, 423891, 423891, 9125199, 9125199

17. MAR00924, EC 2.4.1.-
   D-galactosyl-N-acylsphingosine + UDP-galactose → digalactosylceramide + H+ + UDP  (cytosol)
   Genes: (QTGAL and B3GNT8 and B3GNT2) or (B4GALT4 and UGGT1) or B3GALT1 or MGAT5B or B4GALT5 or GBGT1 or B3GNT5 or MGAT4D or STT3B or PIGZ or B4GALNT2 or B3GALT2 or B4GALT3 or POGLUT1 or B3GNT9 or POFUT4 or FUT7 or B4GALT2 or GLT8D1 or PIGM or B3GLCT or FUT9 or A4GNT or GLT6D1 or GALNT7 or PIGB or OGT or PIGV or GCNT7 or GLT8D2 or B4GALNT4 or B3GNT6 or B3GNT4 or B3GNT7 or UGGT2 or B3GALNT2 or GALNTL5 or STT3A or B3GALT5 or POFUT3 or B4GALT1 or FUT4 or POMGNT1 or B3GNT3 or B4GALT7 or B4GALNT3
   Evidence: PMID 7930586, 7930586, 7930586

18. UDP-alpha-D-galactose:N-acylsphingosine D-galactosyltransferase (MAR00920), EC 2.4.1.45
   ceramide pool + UDP-galactose → D-galactosyl-N-acylsphingosine + H+ + UDP  (Golgi apparatus)
   Genes: UGT8
   Evidence: PMID 9125199, 423891, 423891, 423891, 9125199, 9125199

19. MAR00925, EC 2.4.1.-
   D-galactosyl-N-acylsphingosine + UDP-galactose → digalactosylceramide + H+ + UDP  (Golgi apparatus)
   Genes: (QTGAL and B3GNT8 and B3GNT2) or (B4GALT4 and UGGT1) or B3GALT1 or MGAT5B or B4GALT5 or GBGT1 or B3GNT5 or MGAT4D or STT3B or PIGZ or B4GALNT2 or B3GALT2 or B4GALT3 or POGLUT1 or B3GNT9 or POFUT4 or FUT7 or B4GALT2 or GLT8D1 or PIGM or B3GLCT or FUT9 or A4GNT or GLT6D1 or GALNT7 or PIGB or OGT or PIGV or GCNT7 or GLT8D2 or B4GALNT4 or B3GNT6 or B3GNT4 or B3GNT7 or UGGT2 or B3GALNT2 or GALNTL5 or STT3A or B3GALT5 or POFUT3 or B4GALT1 or FUT4 or POMGNT1 or B3GNT3 or B4GALT7 or B4GALNT3
   Evidence: PMID 7930586, 7930586, 7930586

20. UDP-alpha-D-galactose:N-acylsphingosine D-galactosyltransferase (MAR00921), EC 2.4.1.45
   ceramide pool + UDP-galactose → D-galactosyl-N-acylsphingosine + H+ + UDP  (endoplasmic reticulum)
   Genes: UGT8
   Evidence: PMID 9125199, 423891, 423891, 423891, 9125199, 9125199

21. UDP-alpha-D-galactose:beta-D-glucosyl-(1<->1)-ceramide 4-beta-D-galactosyltransferase (MAR00926), EC 2.4.1.-
   glucosylceramide pool + UDP-galactose → H+ + LacCer pool + UDP  (cytosol)
   Genes: (QTGAL and B3GNT8 and B3GNT2) or (B4GALT4 and UGGT1) or B3GALT1 or MGAT5B or B4GALT5 or GBGT1 or B3GNT5 or MGAT4D or STT3B or PIGZ or B4GALNT2 or B3GALT2 or B4GALT3 or POGLUT1 or B3GNT9 or POFUT4 or B4GALT6 or FUT7 or B4GALT2 or GLT8D1 or PIGM or B3GLCT or FUT9 or A4GNT or GLT6D1 or GALNT7 or PIGB or OGT or PIGV or GCNT7 or GLT8D2 or B4GALNT4 or B3GNT6 or B3GNT4 or B3GNT7 or UGGT2 or B3GALNT2 or GALNTL5 or STT3A or B3GALT5 or POFUT3 or B4GALT1 or FUT4 or POMGNT1 or B3GNT3 or B4GALT7 or B4GALNT3
   Evidence: PMID 11172001, 11172001, 11172001

22. N-Acylsphingosine Galactosyltransferase (MAR03248), EC 2.4.1.47
   UDP-galactose + ceramide pool → H+ + UDP + D-galactosyl-N-acylsphingosine  (extracellular)
   Evidence: PMID 423891, 9125199

23. N-Acylsphingosine Galactosyltransferase (MAR03249), EC 2.4.1.47
   UDP-galactose + ceramide pool → H+ + UDP + D-galactosyl-N-acylsphingosine  (nucleus)
   Evidence: PMID 423891, 9125199

24. Galactosylceramide Sulfotransferase (MAR03251), EC 2.8.2.11
   PAPS + psychosine → H+ + PAP + psychosine sulfate  (Golgi apparatus)
   Genes: GAL3ST1
   Evidence: PMID 1330860

25. Galactosylceramide Sulfotransferase (MAR03253), EC 2.8.2.11
   PAPS + Galactosyl Glucosyl Ceramide → PAP + lactosylceramide sulfate  (Golgi apparatus)
   Genes: GAL3ST1
   Evidence: PMID 1330860

Genes: GBA1, SAPCD1, ARSL, ARSA, ARSD, GAL3ST1, GALC, STS, SMPD2, ENPP7, SMPD3, SMPD1, SMPD4, HEXA, HEXB, HEXD, NEU2, NEU4, NEU3, NEU1, GLB1, GLB1L, LCT, TMPPE, TICRR, GM2A, UGT8, QTGAL, B3GNT8, B3GNT2, B4GALT4, UGGT1, B3GALT1, MGAT5B, B4GALT5, GBGT1, B3GNT5, MGAT4D, STT3B, PIGZ, B4GALNT2, B3GALT2, B4GALT3, POGLUT1, B3GNT9, POFUT4, FUT7, B4GALT2, GLT8D1, PIGM, B3GLCT, FUT9, A4GNT, GLT6D1, GALNT7, PIGB, OGT, PIGV, GCNT7, GLT8D2, B4GALNT4, B3GNT6, B3GNT4, B3GNT7, UGGT2, B3GALNT2, GALNTL5, STT3A, B3GALT5, POFUT3, B4GALT1, FUT4, POMGNT1, B3GNT3, B4GALT7, B4GALNT3, B4GALT6